Pentose phosphate pathway - Bacillus sp. DU-106
KEGG pathway bacd00030
Organism: Bacillus sp. DU-106 (Prokaryotes > Bacteria > Bacilli > Bacillus)
Derived from the reference map by orthology, which does not show that the pathway is active here.
Only part of this genome's gene assignments is listed here.
Class: Metabolism > Carbohydrate metabolism

[Pentose phosphate pathway, oxidative phase, glucose-6P => ribulose-5P (module M00006, partly present)]
1. beta-D-Glucose 6-phosphate => D-Glucono-1,5-lactone 6-phosphate. Reaction R02736 or R10907.
2. D-Glucono-1,5-lactone 6-phosphate => 6-Phospho-D-gluconate. Reaction R02035.
3. 6-Phospho-D-gluconate => D-Ribulose 5-phosphate. 6-Phospho-D-gluconate + NADP+ <=> D-Ribulose 5-phosphate + CO2 + NADPH + H+ (R01528, EC 1.1.1.44). Catalysed by 6-phosphogluconate dehydrogenase: gnd (C3Y97_11130), gnd (C3Y97_17080). Alternatively: 6-Phospho-D-gluconate + NAD+ <=> D-Ribulose 5-phosphate + CO2 + NADH + H+ (R10221, EC 1.1.1.343). Catalysed by 6-phosphogluconate dehydrogenase: gnd.

[Further reactions]
  D-Fructose 6-phosphate => D-Fructose 1,6-bisphosphate. ATP + D-Fructose 6-phosphate <=> ADP + D-Fructose 1,6-bisphosphate (R00756, EC 2.7.1.11). Catalysed by 6-phosphofructokinase 1: pfkA (C3Y97_23870).
  D-Fructose 1,6-bisphosphate => D-Fructose 6-phosphate. D-Fructose 1,6-bisphosphate + H2O <=> D-Fructose 6-phosphate + Orthophosphate (R00762, EC 3.1.3.11). Catalysed by fructose-1,6-bisphosphatase II: glpX (C3Y97_25825), glpX (C3Y97_27605).
  D-Ribose <=> D-Ribose 5-phosphate. ATP + D-Ribose <=> ADP + D-Ribose 5-phosphate (R01051, EC 2.7.1.15). Catalysed by ribokinase: rbsK (C3Y97_03490).
  alpha-D-Ribose 1-phosphate <=> D-Ribose 5-phosphate (R01057, EC 5.4.2.7). Catalysed by phosphopentomutase: deoB (C3Y97_21210).
  2-Deoxy-D-ribose 1-phosphate <=> 2-Deoxy-D-ribose 5-phosphate (R02749, EC 5.4.2.7). Catalysed by phosphopentomutase: deoB.
  Deoxyribose <=> 2-Deoxy-D-ribose 5-phosphate. 2-Deoxy-D-ribose 5-phosphate + ADP <=> Deoxyribose + ATP (R02750, EC 2.7.1.15). Catalysed by ribokinase: rbsK.
